Cardiolipin Biosynthesis CL(18:2(9Z,12Z)/20:5(5Z,8Z,11Z,14Z,17Z)/20:4(5Z,8Z,11Z,14Z)/20:4(5Z,8Z,11Z,14Z)) (SMP0658505)

Organism: Rattus norvegicus
Category: Metabolite Pathway / Metabolic

Summary:
Cardiolipin (CL) is an important component of the inner mitochondrial membrane where it constitutes about 20% of the total lipid composition. It is essential for the optimal function of numerous enzymes that are involved in mitochondrial energy metabolism (Wikipedia). Cardiolipin biosynthesis occurs mainly in the mitochondria, but there also exists an alternative synthesis route for CDP-diacylglycerol that takes place in the endoplasmic reticulum. This second route may supplement this pathway. All membrane-localized enzymes are coloured dark green in the image. First, dihydroxyacetone phosphate (or glycerone phosphate) from glycolysis is used by the cytosolic enzyme glycerol-3-phosphate dehydrogenase [NAD(+)] to synthesize sn-glycerol 3-phosphate. Second, the mitochondrial outer membrane enzyme glycerol-3-phosphate acyltransferase esterifies an acyl-group to the sn-1 position of sn-glycerol 3-phosphate to form 1-acyl-sn-glycerol 3-phosphate (lysophosphatidic acid or LPA). Third, the enzyme 1-acyl-sn-glycerol-3-phosphate acyltransferase converts LPA into phosphatidic acid (PA or 1,2-diacyl-sn-glycerol 3-phosphate) by esterifying an acyl-group to the sn-2 position of the glycerol backbone. PA is then transferred to the inner mitochondrial membrane to continue cardiolipin synthesis. Fourth, magnesium-dependent phosphatidate cytidylyltransferase catalyzes the conversion of PA into CDP-diacylglycerol. Fifth, CDP-diacylglycerol--glycerol-3-phosphate 3-phosphatidyltransferase synthesizes phosphatidylglycerophosphate (PGP). Sixth, phosphatidylglycerophosphatase and protein-tyrosine phosphatase dephosphorylates PGP to form phosphatidylglycerol (PG). Last, cardiolipin synthase catalyzes the synthesis of cardiolipin by transferring a phosphatidyl group from a second CDP-diacylglycerol to PG. It requires a divalent metal cation cofactor.

References:
PMID 15057822, PMID 22673903, PMID 15489334, PMID 15632090